AGORA2 Campylobacter jejuni subsp jejuni LMG 23269: Vitamin A metabolism
Organism: Campylobacter jejuni subsp jejuni LMG 23269
4 reactions and 5 genes.

1. Retinol Dehydrogenase (All-Trans), EC 1.1.1.1, 1.1.1.105
   NAD+ + All-trans-Retinol <=> H+ + NADH + All-trans-Retinal  (cytosol)
   Genes: WP_002876296.1 or CJE114_RS00990

2. Retinol Isomerase (11-Cis), EC 5.2.1.7
   All-trans-Retinol <=> 11-cis-retinol  (cytosol)
   Genes: WP_002860389.1

3. Long-Chain-Alcohol O-Fatty-Acyltransferase, EC 2.3.1.75, 2.3.1.76, 2.3.1.135
   Palmitoyl-CoA (n-C16:0CoA) + 11-cis-retinol <=> 11-Cis-Retinyl-Palmitate + CoA  (cytosol)
   Genes: CJE114_RS03720 or WP_002876118.1

4. Acyl-CoA:retinol O-acyltransferase
   Acyl coenzyme A + All-trans-Retinol <=> Retinyl Ester + CoA + H+  (cytosol)
   Genes: WP_002876118.1 or CJE114_RS03720